One subsystem of GCA_030284685.1 (dienerlab/2026_strain_course), a genome-scale metabolic model of an organism or community that the file does not name: 14 reactions and 1 gene.

reaction | equation | compartment | EC | gene rule | PMID
quinone reductase | H+ + NADH + Menaquinone 7 -> NAD + mql7 | cytosol | 7.1.1.2 | JASUZV010000014_1_1 | -
NADH:ubiquinone oxidoreductase | H+ + NADH + Q -> NAD + QH2 | cytosol | 7.1.1.2 | JASUZV010000014_1_1 | -
NADH dehydrogenase (ubiquinone-8 & 3 protons) (periplasm) | 5 H+ [cytosol] + NADH [cytosol] + Ubiquinone-8 [cytosol] <-> NAD [cytosol] + 4 H+ [extracellular space] + Ubiquinol-8 [cytosol] | several | 7.1.1.2 | JASUZV010000014_1_1 | -
dihydronicotinamide adenine dinucleotide-coenzyme Q reductase | H+ + NADH + Ubiquinone-8 -> NAD + Ubiquinol-8 | cytosol | 7.1.1.2 | JASUZV010000014_1_1 | -
Complex I dehydrogenase | H+ + NADH + Ubiquinone-6 -> NAD + Ubiquinol-6 | cytosol | 7.1.1.2 | JASUZV010000014_1_1 | -
NADH dehydrogenase (menaquinone-7 & 4 protons) | 5 H+ [cytosol] + NADH [cytosol] + Menaquinone 7 [cytosol] -> NAD [cytosol] + 4 H+ [extracellular space] + mql7 [cytosol] | several | 7.1.1.2 | JASUZV010000014_1_1 | -
NADH dehydrogenase (methylmenaquinone7 & no proton) | H+ + NADH + methylmenaquinone 7 -> NAD + methymenaquinol 7 | cytosol | 7.1.1.2 | JASUZV010000014_1_1 | -
NADH dehydrogenase (methylmenaquinone-7 & 4 protons) | 5 H+ [cytosol] + NADH [cytosol] + methylmenaquinone 7 [cytosol] <-> NAD [cytosol] + 4 H+ [extracellular space] + methymenaquinol 7 [cytosol] | several | 7.1.1.2 | JASUZV010000014_1_1 | -
NADH dehydrogenase (menaquinone-8 & 0 protons) | H+ + NADH + Menaquinone 8 -> NAD + Menaquinol 8 | cytosol | 7.1.1.2 | JASUZV010000014_1_1 | -
NADH dehydrogenase (menaquinone-8 & 3 protons) (periplasm) | NAD [cytosol] + 3 H+ [extracellular space] + Menaquinol 8 [cytosol] -> 4 H+ [cytosol] + NADH [cytosol] + Menaquinone 8 [cytosol] | several | 7.1.1.2 | JASUZV010000014_1_1 | -
NADH dehydrogenase (menaquinone-8 & 2 protons) | 3 H+ [cytosol] + NADH [cytosol] + Menaquinone 8 [cytosol] -> NAD [cytosol] + 2 H+ [extracellular space] + Menaquinol 8 [cytosol] | several | 7.1.1.2 | JASUZV010000014_1_1 | -
NADH dehydrogenase (demethylmenaquinone-8 & 3 protons) (periplasm) | NAD [cytosol] + 3 H+ [extracellular space] + 2-Demethylmenaquinol 8 [cytosol] -> 4 H+ [cytosol] + NADH [cytosol] + 2-Demethylmenaquinone 8 [cytosol] | several | 7.1.1.2 | JASUZV010000014_1_1 | -
quinone reductase | H+ + NADH + 2-Demethylmenaquinone 8 -> NAD + 2-Demethylmenaquinol 8 | cytosol | 7.1.1.2 | JASUZV010000014_1_1 | -
NADH dehydrogenase (demethylmenaquinone-8 & 2.8 protons) | 3.8 H+ [cytosol] + NADH [cytosol] + 2-Demethylmenaquinone 8 [cytosol] -> NAD [cytosol] + 2.8 H+ [extracellular space] + 2-Demethylmenaquinol 8 [cytosol] | several | 7.1.1.2 | JASUZV010000014_1_1 | -

Subsystem: NADH to cytochrome bo oxidase electron transfer I